# Nitrogen cycle - Demequina capsici
KEGG pathway dcp01310
Organism: Demequina capsici (Prokaryotes > Bacteria > Actinomycetota > Demequina)
The steps and any description are KEGG's general ones. This genome's genes are matched to them by orthology.
Class: Pathway map

Assimilatory nitrate reduction, nitrate => ammonia (module M00531, partly present)
Step 1: Nitrate => Nitrite. Nitrite + Acceptor + H2O <=> Nitrate + Reduced acceptor (R00798, EC 1.7.99.-). Catalysed by assimilatory nitrate reductase catalytic subunit: RN607_04780.
Step 2: Nitrite => Ammonia. Ammonia + 3 NAD+ + 2 H2O <=> Nitrite + 3 NADH + 3 H+ (R00787, EC 1.7.1.15, 1.7.1.4). Catalysed by nitrite reductase (NADH) large subunit: nirB (RN607_04790); nitrite reductase (NADH) small subunit: nirD (RN607_04795); nitrite reductase [NAD(P)H] large subunit: RN607_04785. Alternatively: Ammonia + 3 NADP+ + 2 H2O <=> Nitrite + 3 NADPH + 3 H+ (R00789, EC 1.7.1.4). Catalysed by nitrite reductase [NAD(P)H] large subunit: RN607_04785.
